A KEGG organism pathway
Organism: Alteromonas sp. RKMC-009 (Prokaryotes > Bacteria > other Gammaproteobacteria > Alteromonas)
Derived from the reference map by orthology, which does not show that the pathway is active here.

Reaction sequence 1:
(1) L-Glutamate => L-Glutamyl 5-phosphate. ATP + L-Glutamate <=> ADP + L-Glutamyl 5-phosphate (R00239, EC 2.7.2.11). Catalysed by glutamate 5-kinase: proB (DS731_21360), proB (DS731_10260).
(2) L-Glutamyl 5-phosphate => L-Glutamate 5-semialdehyde. L-Glutamate 5-semialdehyde + Orthophosphate + NADP+ <=> L-Glutamyl 5-phosphate + NADPH + H+ (R03313, EC 1.2.1.41). Catalysed by glutamate-5-semialdehyde dehydrogenase: DS731_10265.
(3) L-Glutamate 5-semialdehyde <=> (S)-1-Pyrroline-5-carboxylate. L-Glutamate 5-semialdehyde <=> (S)-1-Pyrroline-5-carboxylate + H2O (R03314). Non-enzymatic.
(4) (S)-1-Pyrroline-5-carboxylate <=> L-Proline. L-Proline + NADP+ <=> (S)-1-Pyrroline-5-carboxylate + NADPH + H+ (R01251, EC 1.5.1.2). Catalysed by pyrroline-5-carboxylate reductase: DS731_15835.

Reaction sequence 2 (genes listed for only part of it):
(1) Putrescine => N-Acetylputrescine. Reaction R01156. No gene is listed for this step.
(2) N-Acetylputrescine => N4-Acetylaminobutanal. N-Acetylputrescine + H2O + Oxygen <=> N4-Acetylaminobutanal + Ammonia + Hydrogen peroxide (R04025, EC 1.4.3.4). Catalysed by monoamine oxidase: DS731_11835.
(3) N4-Acetylaminobutanal => 4-Acetamidobutanoate. N4-Acetylaminobutanal + NAD+ + H2O <=> 4-Acetamidobutanoate + NADH + H+ (R05050, EC 1.2.1.3). Catalysed by aldehyde dehydrogenase (NAD+): DS731_18425, DS731_12785.
(4) 4-Acetamidobutanoate => 4-Aminobutanoate. Reaction R01987. No gene is listed for this step.

Reaction sequence 3:
(1) L-Proline => (S)-1-Pyrroline-5-carboxylate. L-Proline + Quinone <=> (S)-1-Pyrroline-5-carboxylate + Hydroquinone (R01253, EC 1.5.5.2). Catalysed by RHH-type transcriptional regulator, proline utilization regulon repressor / proline dehydrogenase / delta 1-pyrroline-5-carboxylate dehydrogenase: putA (DS731_03415).
(2) (S)-1-Pyrroline-5-carboxylate <=> L-Glutamate 5-semialdehyde. L-Glutamate 5-semialdehyde <=> (S)-1-Pyrroline-5-carboxylate + H2O (R03314). Non-enzymatic.
(3) L-Glutamate 5-semialdehyde => L-Glutamate. L-Glutamate 5-semialdehyde + NADP+ + H2O <=> L-Glutamate + NADPH + H+ (R13148, EC 1.2.1.88). Catalysed by RHH-type transcriptional regulator, proline utilization regulon repressor / proline dehydrogenase / delta 1-pyrroline-5-carboxylate dehydrogenase: putA.

Reaction sequence 4 (genes listed for only part of it):
(1) L-Arginine => N2-Succinyl-L-arginine. Succinyl-CoA + L-Arginine <=> CoA + N2-Succinyl-L-arginine (R00832, EC 2.3.1.109). Catalysed by arginine N-succinyltransferase: astA (DS731_18870).
(2) N2-Succinyl-L-arginine => N2-Succinyl-L-ornithine. N2-Succinyl-L-arginine + 2 H2O <=> N2-Succinyl-L-ornithine + CO2 + 2 Ammonia (R04189, EC 3.5.3.23). Catalysed by succinylarginine dihydrolase: astB (DS731_11965).
(3) N2-Succinyl-L-ornithine => N-Succinyl-L-glutamate 5-semialdehyde. Reaction R04217. No gene is listed for this step.
(4) N-Succinyl-L-glutamate 5-semialdehyde => N-Succinyl-L-glutamate. N-Succinyl-L-glutamate 5-semialdehyde + NAD+ + H2O <=> N-Succinyl-L-glutamate + NADH + H+ (R05049, EC 1.2.1.71). Catalysed by succinylglutamic semialdehyde dehydrogenase: astD (DS731_18875).
(5) N-Succinyl-L-glutamate => L-Glutamate. N-Succinyl-L-glutamate + H2O <=> L-Glutamate + Succinate (R00411, EC 3.5.1.96). Catalysed by succinylglutamate desuccinylase: astE (DS731_13075).

Further reactions:
* L-Arginine => Agmatine. L-Arginine <=> Agmatine + CO2 (R00566, EC 4.1.1.19). Catalysed by arginine decarboxylase: speA (DS731_20535).
* (S)-1-Pyrroline-5-carboxylate <=> L-Proline. L-Proline + NAD+ <=> (S)-1-Pyrroline-5-carboxylate + NADH + H+ (R01248, EC 1.5.1.2). Catalysed by pyrroline-5-carboxylate reductase: DS731_15835.
* 4-Guanidinobutanamide => 4-Guanidinobutanoate. 4-Guanidinobutanamide + H2O <=> 4-Guanidinobutanoate + Ammonia (R03180, EC 3.5.1.4). Catalysed by amidase: DS731_04870.
* Agmatine => N-Carbamoylputrescine. Agmatine + H2O <=> N-Carbamoylputrescine + Ammonia (R01416, EC 3.5.3.12). Catalysed by agmatine deiminase: DS731_18195.
* N-Carbamoylputrescine => Putrescine. N-Carbamoylputrescine + H2O <=> Putrescine + CO2 + Ammonia (R01152, EC 3.5.1.53). Catalysed by N-carbamoylputrescine amidase: DS731_18200.
* 4-Aminobutyraldehyde => 4-Aminobutanoate. 4-Aminobutyraldehyde + NADP+ + H2O <=> 4-Aminobutanoate + NADPH + H+ (R01986, EC 1.2.1.3). Catalysed by aldehyde dehydrogenase (NAD+): DS731_18425, DS731_12785.
* 4-Aminobutyraldehyde => 4-Aminobutanoate. 4-Aminobutyraldehyde + NAD+ + H2O <=> 4-Aminobutanoate + NADH + H+ (R02549, EC 1.2.1.3). Catalysed by aldehyde dehydrogenase (NAD+): DS731_18425, DS731_12785.
* Putrescine => N-Acetylputrescine. Acetyl-CoA + Putrescine <=> CoA + N-Acetylputrescine (R01154, EC 2.3.1.57). Catalysed by diamine N-acetyltransferase: DS731_10790.
* Carboxyspermidine => Spermidine. Carboxyspermidine <=> Spermidine + CO2 (R09081, EC 4.1.1.96). Catalysed by carboxynorspermidine decarboxylase: nspC (DS731_16015).
* N1-[(S)-3-amino-3-carboxypropyl]agmatine => N1-(3-Aminopropyl)agmatine. N1-[(S)-3-amino-3-carboxypropyl]agmatine <=> N1-(3-Aminopropyl)agmatine + CO2 (R13284, EC 4.1.1.127). Catalysed by carboxyaminopropylagmatine decarboxylase: nspC.
* L-Glutamate 5-semialdehyde => L-Glutamate. L-Glutamate 5-semialdehyde + NAD+ + H2O <=> L-Glutamate + NADH + H+ (R00245, EC 1.2.1.88). Catalysed by RHH-type transcriptional regulator, proline utilization regulon repressor / proline dehydrogenase / delta 1-pyrroline-5-carboxylate dehydrogenase: putA.
* (S)-1-Pyrroline-5-carboxylate => L-Glutamate. (S)-1-Pyrroline-5-carboxylate + NAD+ + 2 H2O <=> L-Glutamate + NADH + H+ (R00707, EC 1.2.1.88). Catalysed by RHH-type transcriptional regulator, proline utilization regulon repressor / proline dehydrogenase / delta 1-pyrroline-5-carboxylate dehydrogenase: putA.
* L-1-Pyrroline-3-hydroxy-5-carboxylate => Hydroxyproline. Hydroxyproline + NAD+ <=> L-1-Pyrroline-3-hydroxy-5-carboxylate + NADH + H+ (R03291, EC 1.5.1.2). Catalysed by pyrroline-5-carboxylate reductase: DS731_15835.
* L-1-Pyrroline-3-hydroxy-5-carboxylate => Hydroxyproline. Hydroxyproline + NADP+ <=> L-1-Pyrroline-3-hydroxy-5-carboxylate + NADPH + H+ (R03293, EC 1.5.1.2). Catalysed by pyrroline-5-carboxylate reductase: DS731_15835.
* L-4-Hydroxyglutamate semialdehyde => L-erythro-4-Hydroxyglutamate. L-erythro-4-Hydroxyglutamate + NADH + H+ <=> L-4-Hydroxyglutamate semialdehyde + NAD+ + H2O (R05051, EC 1.2.1.88). Catalysed by RHH-type transcriptional regulator, proline utilization regulon repressor / proline dehydrogenase / delta 1-pyrroline-5-carboxylate dehydrogenase: putA.
* L-erythro-4-Hydroxyglutamate => (4R)-4-Hydroxy-2-oxoglutarate. L-erythro-4-Hydroxyglutamate + 2-Oxoglutarate <=> (4R)-4-Hydroxy-2-oxoglutarate + L-Glutamate (R05052, EC 2.6.1.1). Catalysed by aspartate aminotransferase: DS731_11670.
* L-erythro-4-Hydroxyglutamate => (4R)-4-Hydroxy-2-oxoglutarate. D-Aspartate + (4R)-4-Hydroxy-2-oxoglutarate <=> Oxaloacetate + L-erythro-4-Hydroxyglutamate (R05053, EC 2.6.1.21). Catalysed by D-alanine transaminase: DS731_11745.
* L-1-Pyrroline-3-hydroxy-5-carboxylate => L-erythro-4-Hydroxyglutamate. L-1-Pyrroline-3-hydroxy-5-carboxylate + NAD+ + 2 H2O <=> L-erythro-4-Hydroxyglutamate + NADH + H+ (R04444, EC 1.2.1.88). Catalysed by RHH-type transcriptional regulator, proline utilization regulon repressor / proline dehydrogenase / delta 1-pyrroline-5-carboxylate dehydrogenase: putA.
* L-1-Pyrroline-3-hydroxy-5-carboxylate => L-erythro-4-Hydroxyglutamate. L-1-Pyrroline-3-hydroxy-5-carboxylate + NADP+ + 2 H2O <=> L-erythro-4-Hydroxyglutamate + NADPH + H+ (R04445, EC 1.2.1.88). Catalysed by RHH-type transcriptional regulator, proline utilization regulon repressor / proline dehydrogenase / delta 1-pyrroline-5-carboxylate dehydrogenase: putA.
* Peptide => L-Proline. Peptide + H2O <=> L-Proline + Peptide (R00135, EC 3.4.11.5). Catalysed by proline iminopeptidase: pip (DS731_02995), DS731_19995.
* Carboxynorspermidine => Norspermidine. Carboxynorspermidine <=> Norspermidine + CO2 (R09082, EC 4.1.1.96). Catalysed by carboxynorspermidine decarboxylase: nspC.

Name of this pathway: Arginine and proline metabolism - Alteromonas sp. RKMC-009
KEGG pathway alr00330
Class: Metabolism > Amino acid metabolism

Modules complete in this genome:
* GABA biosynthesis, eukaryotes, putrescine => GABA (M00135)
* Proline biosynthesis, glutamate => proline (M00015)
* Proline degradation, proline => glutamate (M00970)
